# Carbon fixation pathways in prokaryotes - Nocardioides sp. LMS-CY
KEGG pathway nocl00720
Organism: Nocardioides sp. LMS-CY (Prokaryotes > Bacteria > Actinomycetota > Nocardioides)
Genes are placed on KEGG's reference pathway by orthology. The organism may not use every step.
Only part of this genome's gene assignments is listed here.
Class: Metabolism > Energy metabolism

[Reactions]
  Acetyl-CoA => Malonyl-CoA. ATP + Acetyl-CoA + HCO3- <=> ADP + Orthophosphate + Malonyl-CoA (R00742, EC 6.4.1.2). Catalysed by acetyl-CoA carboxylase, biotin carboxylase subunit: KM427_01205.
  (R)-Methylmalonyl-CoA <=> Succinyl-CoA (R00833, EC 5.4.99.2). Catalysed by methylmalonyl-CoA mutase, C-terminal domain: KM427_09465.
  Acetoacetyl-CoA => Acetyl-CoA. 2 Acetyl-CoA <=> CoA + Acetoacetyl-CoA (R00238, EC 2.3.1.9). Catalysed by acetyl-CoA C-acetyltransferase: KM427_09235.
  Acetyl-CoA => Pyruvate. 2 Reduced ferredoxin + Acetyl-CoA + CO2 + 2 H+ <=> 2 Oxidized ferredoxin + Pyruvate + CoA (R01196, EC 1.2.7.11). Catalysed by 2-oxoglutarate/2-oxoacid ferredoxin oxidoreductase subunit beta: KM427_20490.
  Pyruvate => Phosphoenolpyruvate. ATP + Pyruvate + Orthophosphate <=> AMP + Phosphoenolpyruvate + Diphosphate (R00206, EC 2.7.9.1). Catalysed by pyruvate, orthophosphate dikinase: ppdK (KM427_03180).
  Succinate => Succinyl-CoA. ATP + Succinate + CoA <=> ADP + Orthophosphate + Succinyl-CoA (R00405, EC 6.2.1.5). Catalysed by succinyl-CoA synthetase alpha subunit: sucD (KM427_19885); succinyl-CoA synthetase beta subunit: sucC (KM427_19890).
  Succinyl-CoA => 2-Oxoglutarate. 2 Reduced ferredoxin + Succinyl-CoA + CO2 + 2 H+ <=> 2 Oxidized ferredoxin + 2-Oxoglutarate + CoA (R01197, EC 1.2.7.11, 1.2.7.3). Catalysed by 2-oxoglutarate/2-oxoacid ferredoxin oxidoreductase subunit beta: KM427_20490.
  Isocitrate => cis-Aconitate. Isocitrate <=> cis-Aconitate + H2O (R01900, EC 4.2.1.3). Catalysed by aconitate hydratase A / 2-methylisocitrate dehydratase: KM427_11955.
  cis-Aconitate => Citrate. Citrate <=> cis-Aconitate + H2O (R01325, EC 4.2.1.3). Catalysed by aconitate hydratase A / 2-methylisocitrate dehydratase: KM427_11955.
  Acetate => Acetyl-CoA. ATP + Acetate + CoA <=> AMP + Diphosphate + Acetyl-CoA (R00235, EC 6.2.1.1). Catalysed by acetyl-CoA synthetase: acs (KM427_02805).
